agita_genomic (mishakula-group/Dechloromonas_agitata_GSM): polyhydroxybutanoate biosynthesis
Organism: an organism or community that the file does not name
28 reactions and 7 genes.

1. 3_Hydroxybutyryl_CoA_reductase (rxn11381_c0), EC 1.1.1.36
   NAD-c0 + M_3_Hydroxybutyryl_CoA <-> 2 H+-c0 + NADH-c0 + Acetoacetyl-CoA-c0  (cytosol)
   Genes: NZ_KI912532_1_2270378_2272243

2. Acetyl-CoA:acetyl-CoA C-acetyltransferase (ACACT1), EC 2.3.1.9, 2.3.1.16
   2 Acetyl-CoA-c0 <-> CoA-c0 + Acetoacetyl-CoA-c0  (cytosol)
   Genes: NZ_KI912532_1_2087574_2088746 or NZ_KI912532_1_2268105_2269373 or NZ_KI912532_1_2276265_2277458 or NZ_KI912532_1_265185_263995 or NZ_KI912532_1_784448_785629
   KEGG R00238; MetaNetX MNXR95194

3. (R)-3-Hydroxybutanoyl-CoA:NADP+ oxidoreductase (rxn01453_c0), EC 1.1.1.36
   H+-c0 + NADPH-c0 + Acetoacetyl-CoA-c0 -> NADP-c0 + (R)-3-Hydroxybutanoyl-CoA  (cytosol)
   Genes: NZ_KI912532_1_2270378_2272243
   KEGG R01977; MetaNetX MNXR107256

4. (3R)-3-Hydroxyacyl-CoA:NADP+ oxidoreductase (rxn06038_c0), EC 1.1.1.36
   NADP-c0 + (R)-3-Hydroxyacyl-CoA <-> H+-c0 + NADPH-c0 + 3-Oxoacyl-CoA-c0  (cytosol)
   Genes: NZ_KI912532_1_2270378_2272243
   KEGG R01779; MetaNetX MNXR107165

5. Acyl-CoA:acetyl-CoA C-acyltransferase (KATp), EC 2.3.1.16
   Acetyl-CoA-c0 + Acyl-CoA-c0 <-> CoA-c0 + 3-Oxoacyl-CoA-c0  (cytosol)
   Genes: NZ_KI912532_1_2268105_2269373
   KEGG R00391; MetaNetX MNXR100928

6. Succinyl-CoA:acetyl-CoA C-acyltransferase (3OXCOAT), EC 2.3.1.16
   CoA-c0 + 3-Oxoadipyl-CoA-c0 -> Acetyl-CoA-c0 + Succinyl-CoA-c0  (cytosol)
   Genes: NZ_KI912532_1_2268105_2269373
   KEGG R00829; MetaNetX MNXR94967

7. acetyl-CoA:propanoyl-CoA 2-C-acetyltransferase (ACACT10m), EC 2.3.1.16
   Acetyl-CoA-c0 + Propionyl-CoA-c0 <-> CoA-c0 + 2-Methylacetoacetyl-CoA-c0  (cytosol)
   Genes: NZ_KI912532_1_2268105_2269373
   KEGG R00927; MetaNetX MNXR95195

8. butanoyl-CoA:acetyl-CoA C-butanoyltransferase (ACACT2), EC 2.3.1.16
   Acetyl-CoA-c0 + Butyryl-CoA-c0 <-> CoA-c0 + 3-Oxohexanoyl-CoA-c0  (cytosol)
   Genes: NZ_KI912532_1_2268105_2269373
   KEGG R01177; MetaNetX MNXR95196

9. (3R)-3-Hydroxyacyl-CoA:NADP+ oxidoreductase (rxn12770_c0), EC 1.1.1.36
   H+-c0 + NADPH-c0 + 3-Oxohexanoyl-CoA-c0 <-> NADP-c0 + (R)-Hydroxyhexanoyl-CoA-c0  (cytosol)
   Genes: NZ_KI912532_1_2270378_2272243

10. (3R)-3-Hydroxyacyl-CoA:NADP+ oxidoreductase (rxn12767_c0), EC 1.1.1.36
   H+-c0 + NADPH-c0 + 3-Oxodecanoyl-CoA-c0 <-> NADP-c0 + (R)-Hydroxydecanoyl-CoA-c0  (cytosol)
   Genes: NZ_KI912532_1_2270378_2272243

11. (R)-Hydroxyacyl-CoA:NADP oxidoreductase (rxn12768_c0), EC 1.1.1.36
   H+-c0 + NADPH-c0 + 3-Oxododecanoyl-CoA-c0 <-> NADP-c0 + (R)-3-Hydroxydodecanoyl-CoA-c0  (cytosol)
   Genes: NZ_KI912532_1_2270378_2272243

12. (3R)-3-Hydroxyacyl-CoA:NADP+ oxidoreductase (rxn12769_c0), EC 1.1.1.36
   H+-c0 + NADPH-c0 + 3-Oxotetradecanoyl-CoA-c0 <-> NADP-c0 + (R)-3-hydroxytetradecanoyl-coa-c0  (cytosol)
   Genes: NZ_KI912532_1_2270378_2272243

13. (3R)-3-Hydroxyacyl-CoA:NADP+ oxidoreductase (rxn12771_c0), EC 1.1.1.36
   H+-c0 + NADPH-c0 + 3-Oxooctanoyl-CoA-c0 <-> NADP-c0 + (R)-Hydroxyoctanoyl-CoA-c0  (cytosol)
   Genes: NZ_KI912532_1_2270378_2272243

14. Octanoyl-CoA:acetyl-CoA C-acyltransferase (ACACT4m), EC 2.3.1.16
   Acetyl-CoA-c0 + Octanoyl-CoA-c0 <-> CoA-c0 + 3-Oxodecanoyl-CoA-c0  (cytosol)
   Genes: NZ_KI912532_1_2268105_2269373
   KEGG R03778; MetaNetX MNXR95198

15. myristoyl-CoA:acetylCoA C-myristoyltransferase (ACACT7m), EC 2.3.1.16
   Acetyl-CoA-c0 + Myristoyl-CoA-c0 <-> CoA-c0 + 3-Oxopalmitoyl-CoA-c0  (cytosol)
   Genes: NZ_KI912532_1_2268105_2269373
   KEGG R03991; MetaNetX MNXR95203

16. Decanoyl-CoA:acetyl-CoA C-acyltransferase (ACACT5r_1), EC 2.3.1.16
   Acetyl-CoA-c0 + Decanoyl-CoA-c0 <-> CoA-c0 + 3-Oxododecanoyl-CoA-c0  (cytosol)
   Genes: NZ_KI912532_1_2268105_2269373
   KEGG R04742; MetaNetX MNXR95200

17. Hexanoyl-CoA:acetyl-CoA C-acyltransferase (rxn03248_c0), EC 2.3.1.16
   Acetyl-CoA-c0 + Hexanoyl-CoA <-> CoA-c0 + 3-Oxooctanoyl-CoA-c0  (cytosol)
   Genes: NZ_KI912532_1_2268105_2269373
   KEGG R04747; MetaNetX MNXR109092

18. rxn03796 (rxn03796_c0), EC 2.3.1.16
   CoA-c0 + Benzoyl acetyl-CoA <-> H+-c0 + Acetyl-CoA-c0 + Benzoyl-CoA-c0  (cytosol)
   Genes: NZ_KI912532_1_2268105_2269373
   KEGG R05506; MetaNetX MNXR109642

19. Lauroyl-CoA:acetyl-CoA C-acyltransferase (ACACT6m), EC 2.3.1.16
   Acetyl-CoA-c0 + Lauroyl-CoA-c0 <-> CoA-c0 + 3-Oxotetradecanoyl-CoA-c0  (cytosol)
   Genes: NZ_KI912532_1_2268105_2269373
   KEGG R03858; MetaNetX MNXR95201

20. rxn07681 (rxn07681_c0), EC 2.3.1.16
   Acetyl-CoA-c0 + OPC6-CoA <-> CoA-c0 + 3-Oxo-OPC8-CoA  (cytosol)
   Genes: NZ_KI912532_1_2268105_2269373
   KEGG R07891; MetaNetX MNXR111474

21. rxn07685 (rxn07685_c0), EC 2.3.1.16
   Acetyl-CoA-c0 + OPC4-CoA <-> CoA-c0 + 3-Oxo-OPC6-CoA  (cytosol)
   Genes: NZ_KI912532_1_2268105_2269373
   KEGG R07895; MetaNetX MNXR111478

22. rxn07689 (rxn07689_c0), EC 2.3.1.16
   Acetyl-CoA-c0 + (+)-7-Isojasmonic acid CoA <-> CoA-c0 + 3-Oxo-OPC4-CoA  (cytosol)
   Genes: NZ_KI912532_1_2268105_2269373
   KEGG R07899; MetaNetX MNXR111482

23. rxn07727 (rxn07727_c0), EC 2.3.1.16
   Acetyl-CoA-c0 + (4Z,7Z,10Z,13Z,16Z,19Z)-Docosahexaenoyl-CoA <-> CoA-c0 + (6Z,9Z,12Z,15Z,18Z,21Z)-3-Oxotetracosahexa-6,9,12,15,18,21-enoyl-CoA  (cytosol)
   Genes: NZ_KI912532_1_2268105_2269373
   KEGG R07937; MetaNetX MNXR111520

24. rxn07743 (rxn07743_c0), EC 2.3.1.16
   Acetyl-CoA-c0 + (4Z,7Z,10Z,13Z,16Z)-Docosapentaenoyl-CoA <-> CoA-c0 + (6Z,9Z,12Z,15Z,18Z)-3-Oxotetracosapenta-6,9,12,15,18-enoyl-CoA  (cytosol)
   Genes: NZ_KI912532_1_2268105_2269373
   KEGG R07953; MetaNetX MNXR111536

25. 7-methyl-3-oxo-6-octenoyl-CoA:acetyl-CoA C-acyltransferase (rxn07880_c0), EC 2.3.1.16
   CoA-c0 + 7-Methyl-3-oxo-6-octenoyl-CoA <-> Acetyl-CoA-c0 + 5-Methylhex-4-enoyl-CoA  (cytosol)
   Genes: NZ_KI912532_1_2268105_2269373
   KEGG R08091; MetaNetX MNXR111670

26. 3-methylcrotonyl-CoA:acetyl-CoA C-acyltransferase (rxn07884_c0), EC 2.3.1.16
   CoA-c0 + 5-Methyl-3-oxo-4-hexenoyl-CoA <-> H+-c0 + Acetyl-CoA-c0 + Dimethylacryloyl-CoA-c0  (cytosol)
   Genes: NZ_KI912532_1_2268105_2269373
   KEGG R08095; MetaNetX MNXR111674

27. (S)-3-Hydroxybutanoyl-CoA:NADP+ oxidoreductase (rxn03861_c0), EC 1.1.1.36
   2 H+-c0 + NADPH-c0 + Acetoacetyl-CoA-c0 -> NADP-c0 + 3-Hydroxybutanoyl-CoA  (cytosol)
   Genes: NZ_KI912532_1_2270378_2272243 or NZ_KI912532_1_268510_267038
   KEGG R05576; MetaNetX MNXR109694

28. 3-ketoacyl-CoA thiolase (rxn08767_c0), EC 2.3.1.16
   CoA-c0 + 3-Oxostearoyl-CoA-c0 -> H+-c0 + Acetyl-CoA-c0 + Palmitoyl-CoA-c0  (cytosol)
   Genes: NZ_KI912532_1_2268105_2269373

Genes: NZ_KI912532_1_2087574_2088746, NZ_KI912532_1_2268105_2269373, NZ_KI912532_1_2276265_2277458, NZ_KI912532_1_265185_263995, NZ_KI912532_1_784448_785629, NZ_KI912532_1_2270378_2272243, NZ_KI912532_1_268510_267038